One subsystem of Path2Models BMID000000142206, a genome-scale metabolic model of Bacillus thuringiensis HD-789: 18 reactions and 21 genes.
The model assigns no subsystems; reactions are grouped by the KEGG pathway of their KEGG reaction, so a group may be only a fragment of its pathway. Arrows are two-way because the pipeline did not curate directions.

- D-fructofuranose 1,6-bisphosphate(4-) <-> D-glyceraldehyde 3-phosphate + glycerone phosphate in the intracellular. D-fructose-1,6-bisphosphate D-glyceraldehyde-3-phosphate-lyase (glycerone-phosphate-forming) (EC 4.1.2.13), encoded by BTF1_25080.
- H(+) + NADH(2-) + 3-phosphonato-D-glyceroyl phosphate(4-) <-> D-glyceraldehyde 3-phosphate + NAD(+) + phosphate in the intracellular. D-glyceraldehyde-3-phosphate:NAD+ oxidoreductase (phosphorylating) (EC 1.2.1.12, 1.2.1.13, 1.2.1.59), encoded by BTF1_21455 or BTF1_24080.
- glycerone phosphate <-> D-glyceraldehyde 3-phosphate in the intracellular. D-glyceraldehyde-3-phosphate aldose-ketose-isomerase (EC 5.3.1.1), encoded by BTF1_24070.
- sedoheptulose 7-phosphate(2-) + D-glyceraldehyde 3-phosphate <-> D-xylulose 5-phosphate(2-) + D-ribose 5-phosphate in the intracellular. Sedoheptulose-7-phosphate:D-glyceraldehyde-3-phosphate glycolaldehyde transferase (EC 2.2.1.1), encoded by BTF1_14280 or BTF1_16450.
- D-ribulose 5-phosphate(2-) <-> D-ribose 5-phosphate in the intracellular. D-ribose-5-phosphate aldose-ketose-isomerase (EC 5.3.1.20, 5.3.1.6), encoded by BTF1_11480 or BTF1_24970.
- D-xylulose 5-phosphate(2-) <-> D-ribulose 5-phosphate(2-) in the intracellular. D-Ribulose-5-phosphate 3-epimerase (EC 5.1.3.1), encoded by BTF1_17595.
- D-xylulose 5-phosphate(2-) + D-erythrose 4-phosphate(2-) <-> D-glyceraldehyde 3-phosphate + beta-D-fructofuranose 6-phosphate(2-) in the intracellular. D-Fructose 6-phosphate:D-glyceraldehyde-3-phosphate glycolaldehyde transferase (EC 2.2.1.1), encoded by BTF1_14280 or BTF1_16450.
- H(+) + 3-phosphonato-D-glyceroyl phosphate(4-) + NADPH <-> NADP(+) + D-glyceraldehyde 3-phosphate + phosphate in the intracellular. D-glyceraldehyde-3-phosphate:NADP+ oxidoreductase (phosphorylating) (EC 1.2.1.13, 1.2.1.59), encoded by BTF1_21455 or BTF1_24080.
- H(+) + oxaloacetate + NADPH <-> NADP(+) + (S)-malate in the intracellular. (S)-malate:NADP+ oxidoreductase (EC 1.1.1.299, 1.1.1.82), encoded by BTF1_21505.
- H(+) + NADH(2-) + oxaloacetate <-> NAD(+) + (S)-malate in the intracellular. (S)-malate:NAD+ oxidoreductase (EC 1.1.1.299, 1.1.1.37, 1.1.1.38), encoded by BTF1_21505.
- NAD(+) + (S)-malate <-> NADH(2-) + CO(2) + pyruvate in the intracellular. (S)-malate:NAD+ oxidoreductase (decarboxylating) (EC 1.1.1.38, 1.1.1.39, 1.1.1.40, 4.1.1.3), encoded by BTF1_00610 or BTF1_06455 or BTF1_21560.
- CO(2) + ADP + phosphoenolpyruvate <-> ATP + oxaloacetate in the intracellular. ATP:oxaloacetate carboxy-lyase (transphosphorylating;phosphoenolpyruvate-forming) (EC 4.1.1.49), encoded by BTF1_22370.
- oxaloacetate + L-glutamate <-> 2-oxoglutarate + L-aspartate(1-) in the intracellular. L-Aspartate:2-oxoglutarate aminotransferase (EC 2.6.1.1), encoded by BTF1_05430.
- pyruvate + L-glutamate <-> 2-oxoglutarate + L-alanine zwitterion in the intracellular. L-Alanine:2-oxoglutarate aminotransferase (EC 2.6.1.2), encoded by BTF1_00685 or BTF1_21660 or BTF1_05430.
- H(+) + oxaloacetate + phosphate <-> CO(2) + H2O + phosphoenolpyruvate in the intracellular. phosphate:oxaloacetate carboxy-lyase (adding phosphate;phosphoenolpyruvate-forming) (EC 4.1.1.31), encoded by BTF1_22370.
- H2O + D-fructofuranose 1,6-bisphosphate(4-) <-> beta-D-fructofuranose 6-phosphate(2-) + phosphate in the intracellular. D-Fructose-1,6-bisphosphate 1-phosphohydrolase (EC 3.1.3.11), encoded by BTF1_23365 or BTF1_25065 or BTF1_21540.
- D-erythrose 4-phosphate(2-) + glycerone phosphate <-> sedoheptulose 1,7-bisphosphate(4-) in the intracellular. Sedoheptulose 1,7-bisphosphate D-glyceraldehyde-3-phosphate-lyase (EC 4.1.2.-, 4.1.2.13), encoded by BTF1_25080.
- 3-phosphonato-D-glyceroyl phosphate(4-) + ADP <-> 3-phospho-D-glycerate + ATP in the intracellular. ATP:3-phospho-D-glycerate 1-phosphotransferase (EC 2.7.2.3), encoded by BTF1_24075.

Genes: BTF1_25080, BTF1_21455, BTF1_24080, BTF1_24070, BTF1_23365, BTF1_25065, BTF1_21540, BTF1_24075, BTF1_22370, BTF1_21505, BTF1_14280, BTF1_16450, BTF1_11480, BTF1_24970, BTF1_17595, BTF1_05430, BTF1_00610, BTF1_06455, BTF1_21560, BTF1_00685, BTF1_21660

Subsystem: Carbon fixation in photosynthetic organisms